One subsystem of AGORA2 Salmonella enterica subsp enterica serovar Typhimurium str D23580, a genome-scale metabolic model of Salmonella enterica subsp enterica serovar Typhimurium str D23580, version 2.01: 9 reactions and 16 genes.

1. 2-Dehydro-3-deoxy-L-arabinonate hydro-lyase, EC 4.2.1.43
   2-Dehydro-3-deoxy-L-pentonate → 2,5-Dioxopentanoate + H2O  (cytosol)
   Genes: STMMW_RS11035 or WP_000048160.1

2. L-ascorbate 6-phosphate lactonase, EC 3.1.1.-
   L-ascorbate-6-phosphate + H2O → 3-keto-L-gulonate-6-phosphate + H+  (cytosol)
   Genes: STMMW_RS22520

3. galactarate dehydratase, EC 4.2.1.42
   D-Galactarate → 5-Dehydro-4-deoxy-D-glucarate + H2O  (cytosol)
   Genes: (STMMW_RS16820 or WP_000739136.1) or (STMMW_RS10975 or WP_000822145.1 or STMMW_RS20200 or WP_000697840.1)

4. 5-Dehydro-4-deoxy-D-glucarate hydro-lyase (decarboxylating), irreversible
   5-Dehydro-4-deoxy-D-glucarate + H+ → 2,5-Dioxopentanoate + CO2 + H2O  (cytosol)
   Genes: WP_000565905.1

5. 5-dehydro-4-deoxyglucarate aldolase, EC 4.1.2.20
   5-Dehydro-4-deoxy-D-glucarate → 2-Hydroxy-3-oxopropanoate + Pyruvate  (cytosol)
   Genes: STMMW_RS16815

6. 2-dehydro-3-deoxyglucarate aldolase (EC 4.1.2.20)
   2-Hydroxy-3-oxopropanoate + Pyruvate ⇌ 2-Dehydro-3-deoxy-D-glucarate  (cytosol)
   Genes: STMMW_RS16815

7. glucarate dehydratase, EC 4.2.1.40
   D-glucarate(2-) → 5-Dehydro-4-deoxy-D-glucarate + H2O  (cytosol)
   Genes: (STMMW_RS15140 or WP_000107113.1 or WP_000211740.1) or WP_000282953.1

8. D-glucarate hydro-lyase, EC 4.2.1.40
   D-glucarate(2-) → 2-Dehydro-3-deoxy-D-glucarate + H2O  (cytosol)
   Genes: (STMMW_RS15140 or WP_000107113.1 or WP_000211740.1) or WP_000282953.1

9. L-Gulono-1,4-lactone lactonohydrolase
   L-gulono-1,4-lactone + H2O ⇌ L-gulonate + H+  (cytosol)
   Genes: WP_000560527.1

Subsystem: Ascorbate and aldarate metabolism